One subsystem of SRR9275519.asm1 (Gibbons-Lab/2021_microbiome_course_data), a genome-scale metabolic model of an organism or community that the file does not name: 22 reactions and 9 genes.
The model file names no subsystems; reactions are grouped by the subsystem or pathway that their identifiers have in BiGG, VMH, KEGG or MetaCyc, so a group may be only a fragment of its pathway.

1. D-alanine-D-alanine dipeptidase, EC 3.4.13.22
   D-Alanyl-D-alanine + H2O -> 2 D-Alanine  (cytosol)
   Genes: k141_45_343

2. L-alanyl-gamma-L-glutamate peptidase, EC 3.4.13.18
   L-alanine-L-glutamate + H2O -> L-Alanine + L-Glutamate  (cytosol)

3. Murein D,D-endopeptidase (murein3px4p) (periplasm)
   H2O + Two disacharide linked murein units, tripeptide crosslinked tetrapeptide (A2pm->D-ala) (middle of chain) -> Two linked disacharide tetrapeptide and tripeptide murein units (uncrosslinked, middle of chain)  (periplasm)

4. Murein lytic transglycosylase (murein4p3p) (periplasm)
   Two linked disacharide tetrapeptide and tripeptide murein units (uncrosslinked, middle of chain) -> N-Acetyl-D-glucosamine(anhydrous)N-Acetylmuramyl-tripeptide + N-Acetyl-D-glucosamine(anhydrous)N-Acetylmuramyl-tetrapeptide  (periplasm)

5. N-Acetyl-D-glucosamine(anhydrous)N-Acetylmuramyl-tripeptide amidase (periplasm)
   N-Acetyl-D-glucosamine(anhydrous)N-Acetylmuramyl-tripeptide + H2O -> L-alanine-D-glutamate-meso-2,6-diaminoheptanedioate + N-Acetyl-D-glucosamine(anhydrous)N-Acetylmuramic acid  (periplasm)

6. Tripeptide (LalaDgluMdap) transport via ABC system (periplasm)
   L-alanine-D-glutamate-meso-2,6-diaminoheptanedioate [periplasm] + ATP [cytosol] + H2O [cytosol] -> L-alanine-D-glutamate-meso-2,6-diaminoheptanedioate [cytosol] + ADP [cytosol] + H+ [cytosol] + Phosphate [cytosol]
   Genes: k141_26_117 or (k141_26_117 and k141_26_148 and k141_45_45) or (k141_26_117 and k141_45_45 and k141_45_46) or (k141_26_148 and k141_26_150 and k141_45_45) or (k141_26_148 and k141_45_43 and k141_45_45)

7. UDP-N-acetylmuramate:L-alanyl-gamma-D-glutamyl-meso-diaminopimelate ligase
   L-alanine-D-glutamate-meso-2,6-diaminoheptanedioate + ATP + UDP-N-acetylmuramate -> ADP + H+ + Phosphate + UDP-N-acetylmuramoyl-L-alanyl-D-gamma-glutamyl-meso-2,6-diaminopimelate  (cytosol)
   Genes: k141_26_109

8. GlcNAc-anhMurNAc transport in via proton symport (periplasm)
   N-Acetyl-D-glucosamine(anhydrous)N-Acetylmuramic acid [periplasm] + H+ [periplasm] -> N-Acetyl-D-glucosamine(anhydrous)N-Acetylmuramic acid [cytosol] + H+ [cytosol]

9. N-Acetyl-D-glucosamine(anhydrous)N-Acetylmuramyl beta -1,4-N-acetylglucosaminidase
   N-Acetyl-D-glucosamine(anhydrous)N-Acetylmuramic acid + H2O -> N-Acetyl-D-glucosamine + 1,6-anhydrous-N-Acetylmuramate  (cytosol)
   Genes: k141_38_30

10. N-acetylglucosamine kinase, EC 2.7.1.59
   N-Acetyl-D-glucosamine + ATP -> N-Acetyl-D-glucosamine 6-phosphate + ADP + H+  (cytosol)

11. 1,6-anhydrous-N-Acetylmuramate kinase
   1,6-anhydrous-N-Acetylmuramate + ATP + H2O -> N-acetylmuramate 6-phosphate + ADP + H+  (cytosol)

12. GlcNAc-anhMurNAc tripeptide transport in via proton symport (periplasm)
   N-Acetyl-D-glucosamine(anhydrous)N-Acetylmuramyl-tripeptide [periplasm] + H+ [periplasm] -> N-Acetyl-D-glucosamine(anhydrous)N-Acetylmuramyl-tripeptide [cytosol] + H+ [cytosol]

13. N-Acetyl-D-glucosamine(anhydrous)N-Acetylmuramyl-tripeptide beta -1,4-N-acetylglucosaminidase
   N-Acetyl-D-glucosamine(anhydrous)N-Acetylmuramyl-tripeptide + H2O -> N-Acetyl-D-glucosamine + 1,6-anhydrous-N-Acetylmuramyl-tripeptide  (cytosol)
   Genes: k141_38_30

14. Anhydrous-N-Acetylmuramyl-tripeptide amidase
   1,6-anhydrous-N-Acetylmuramyl-tripeptide + H2O -> L-alanine-D-glutamate-meso-2,6-diaminoheptanedioate + 1,6-anhydrous-N-Acetylmuramate  (cytosol)

15. N-Acetyl-D-glucosamine(anhydrous)N-Acetylmuramyl-tetrapeptide amidase (periplasm)
   N-Acetyl-D-glucosamine(anhydrous)N-Acetylmuramyl-tetrapeptide + H2O -> L-alanine-D-glutamate-meso-2,6-diaminoheptanedioate-D-alanine + N-Acetyl-D-glucosamine(anhydrous)N-Acetylmuramic acid  (periplasm)

16. Tetrapeptide (LalaDgluMdapDala) transport via ABC system (periplasm)
   L-alanine-D-glutamate-meso-2,6-diaminoheptanedioate-D-alanine [periplasm] + ATP [cytosol] + H2O [cytosol] -> L-alanine-D-glutamate-meso-2,6-diaminoheptanedioate-D-alanine [cytosol] + ADP [cytosol] + H+ [cytosol] + Phosphate [cytosol]
   Genes: k141_26_117 or (k141_26_117 and k141_26_148 and k141_45_45) or (k141_26_117 and k141_45_45 and k141_45_46) or (k141_26_148 and k141_26_150 and k141_45_45) or (k141_26_148 and k141_45_43 and k141_45_45)

17. UDP-N-acetylmuramate:L-alanyl-gamma-D-glutamyl-meso-diaminopimelate-D-alanine ligase
   L-alanine-D-glutamate-meso-2,6-diaminoheptanedioate-D-alanine + ATP + UDP-N-acetylmuramate -> ADP + H+ + Phosphate + UDP-N-acetylmuramoyl-L-alanyl-D-gamma-glutamyl-meso-2,6-diaminopimelate-D-alanine  (cytosol)
   Genes: k141_26_109

18. UDP-N-acetylmuramoyl-L-alanyl-D-gamma-glutamyl-meso-2,6-diaminopimelate-D-alanine L,D-carboxypeptidase
   H2O + UDP-N-acetylmuramoyl-L-alanyl-D-gamma-glutamyl-meso-2,6-diaminopimelate-D-alanine -> D-Alanine + UDP-N-acetylmuramoyl-L-alanyl-D-gamma-glutamyl-meso-2,6-diaminopimelate  (cytosol)

19. GlcNAc-anhMurNAc tetrapeptide transport in via proton symport (periplasm)
   N-Acetyl-D-glucosamine(anhydrous)N-Acetylmuramyl-tetrapeptide [periplasm] + H+ [periplasm] -> N-Acetyl-D-glucosamine(anhydrous)N-Acetylmuramyl-tetrapeptide [cytosol] + H+ [cytosol]

20. N-Acetyl-D-glucosamine(anhydrous)N-Acetylmuramyl-tetrapeptide beta -1,4-N-acetylglucosaminidase
   N-Acetyl-D-glucosamine(anhydrous)N-Acetylmuramyl-tetrapeptide + H2O -> N-Acetyl-D-glucosamine + 1,6-anhydrous-N-Acetylmuramyl-tetrapeptide  (cytosol)
   Genes: k141_38_30

21. Anhydrous-N-Acetylmuramyl-tetrapeptide amidase
   1,6-anhydrous-N-Acetylmuramyl-tetrapeptide + H2O -> L-alanine-D-glutamate-meso-2,6-diaminoheptanedioate-D-alanine + 1,6-anhydrous-N-Acetylmuramate  (cytosol)

22. Murein L,D-endopeptidase (murein5px3p) (periplasm)
   H2O + Two disacharide linked murein units, pentapeptide corsslinked tripeptide (A2pm->A2pm) (middle of chain) -> Two linked disacharide pentapeptide and tripeptide murein units (uncrosslinked, middle of chain)  (periplasm)

Subsystem: Murein Recycling